A KEGG organism pathway
Organism: Rhodococcus pyridinivorans TG9 (Prokaryotes > Bacteria > Actinomycetota > Rhodococcus) (part 6 of 9)
Genes are placed on KEGG's reference pathway by orthology. The organism may not use every step.

Further reactions
3-Oxo-OPC8-CoA <=> OPC6-CoA. OPC6-CoA + Acetyl-CoA <=> CoA + 3-Oxo-OPC8-CoA (R07891, EC 2.3.1.16). Catalysed by acetyl-CoA acyltransferase: CEJ39_02055.
OPC6-CoA <=> trans-2-Enoyl-OPC6-CoA. OPC6-CoA + FAD <=> trans-2-Enoyl-OPC6-CoA + FADH2 (R07892, EC 1.3.3.6). Catalysed by acyl-CoA oxidase: CEJ39_20215.
3-Oxo-OPC6-CoA <=> OPC4-CoA. OPC4-CoA + Acetyl-CoA <=> CoA + 3-Oxo-OPC6-CoA (R07895, EC 2.3.1.16). Catalysed by acetyl-CoA acyltransferase: CEJ39_02055.
OPC4-CoA <=> trans-2-Enoyl-OPC4-CoA. OPC4-CoA + FAD <=> trans-2-Enoyl-OPC4-CoA + FADH2 (R07896, EC 1.3.3.6). Catalysed by acyl-CoA oxidase: CEJ39_20215.
3-Oxo-OPC4-CoA <=> (+)-7-Isojasmonic acid CoA. (+)-7-Isojasmonic acid CoA + Acetyl-CoA <=> CoA + 3-Oxo-OPC4-CoA (R07899, EC 2.3.1.16). Catalysed by acetyl-CoA acyltransferase: CEJ39_02055.
(2S)-Ethylmalonyl-CoA <=> (2R)-Ethylmalonyl-CoA (R09979, EC 5.1.99.1). Catalysed by methylmalonyl-CoA/ethylmalonyl-CoA epimerase: mce.
2-Oxoglutarate <=> L-Glutamate. L-Glutamate + NADP+ + H2O <=> 2-Oxoglutarate + Ammonia + NADPH + H+ (R00248, EC 1.4.1.13, 1.4.1.3, 1.4.1.4). Catalysed by glutamate dehydrogenase (NAD(P)+): CEJ39_09760; glutamate dehydrogenase (NADP+): CEJ39_11000; glutamate synthase (NADPH) large chain: CEJ39_03275, CEJ39_10150; glutamate synthase (NADPH) small chain: gltD (CEJ39_03280).
D-Erythrose 4-phosphate + Glycerone phosphate <=> Sedoheptulose 1,7-bisphosphate. Sedoheptulose 1,7-bisphosphate <=> Glycerone phosphate + D-Erythrose 4-phosphate (R01829, EC 4.1.2.13). Catalysed by fructose-bisphosphate aldolase, class II: CEJ39_21390.
5'-Methylthioadenosine <=> 5-Methylthio-D-ribose. 5'-Methylthioadenosine + H2O <=> Adenine + 5-Methylthio-D-ribose (R01401, EC 3.2.2.9). Catalysed by adenosylhomocysteine nucleosidase: CEJ39_17965.
5'-Methylthioadenosine <=> S-Methyl-5-thio-D-ribose 1-phosphate. 5'-Methylthioadenosine + Orthophosphate <=> Adenine + S-Methyl-5-thio-D-ribose 1-phosphate (R01402, EC 2.4.2.28). Catalysed by purine-nucleoside/S-methyl-5'-thioadenosine phosphorylase / adenosine deaminase: CEJ39_16380.
Cobalt-sirohydrochlorin <=> Cobalt-factor III. Cobalt-sirohydrochlorin + S-Adenosyl-L-methionine <=> Cobalt-factor III + S-Adenosyl-L-homocysteine (R05808, EC 2.1.1.151). Catalysed by precorrin-2 C20-methyltransferase / precorrin-3B C17-methyltransferase: CEJ39_21295.
Cobalt-precorrin 4 <=> Cobalt-precorrin 5A. Cobalt-precorrin 4 + S-Adenosyl-L-methionine <=> Cobalt-precorrin 5A + S-Adenosyl-L-homocysteine (R05810, EC 2.1.1.271). Catalysed by precorrin-4/cobalt-precorrin-4 C11-methyltransferase: CEJ39_21300.
Cobalt-precorrin 6 <=> Cobalt-dihydro-precorrin 6. Cobalt-precorrin 6 + NADH + H+ <=> Cobalt-dihydro-precorrin 6 + NAD+ (R05812, EC 1.3.1.106). Catalysed by precorrin-6A/cobalt-precorrin-6A reductase: CEJ39_21345.
Cobalt-dihydro-precorrin 6 <=> Cobalt-precorrin 7. Cobalt-dihydro-precorrin 6 + S-Adenosyl-L-methionine <=> Cobalt-precorrin 7 + S-Adenosyl-L-homocysteine + CO2 (R07774, EC 2.1.1.196). Catalysed by precorrin-6B C5,15-methyltransferase / cobalt-precorrin-6B C5,C15-methyltransferase: CEJ39_21305.
Cobalt-precorrin 7 <=> Cobalt-precorrin 8. Cobalt-precorrin 7 + S-Adenosyl-L-methionine <=> Cobalt-precorrin 8 + S-Adenosyl-L-homocysteine (R07775, EC 2.1.1.289). Catalysed by precorrin-6B C5,15-methyltransferase / cobalt-precorrin-6B C5,C15-methyltransferase: CEJ39_21305.
Cobalt-precorrin 8 <=> Cobyrinate (R05814, EC 5.4.99.60). Catalysed by precorrin-8X/cobalt-precorrin-8 methylmutase: cobH.
Cobyrinate <=> Cob(II)yrinate a,c diamide. Cobyrinate + 2 L-Glutamine + 2 ATP + 2 H2O <=> Cob(II)yrinate a,c diamide + 2 L-Glutamate + 2 ADP + 2 Orthophosphate (R05815, EC 6.3.5.11). Catalysed by cobyrinic acid a,c-diamide synthase: CEJ39_21320.
Dolichyl phosphate D-mannose + [Protein]-L-serine <=> (Man)1 (Ser/Thr)1. Dolichyl phosphate D-mannose + [Protein]-L-serine <=> Dolichyl phosphate + G13027 (R07620, EC 2.4.1.109). Catalysed by dolichyl-phosphate-mannose-protein mannosyltransferase: CEJ39_07905.
5-Oxopentanoate <=> Glutarate. 5-Oxopentanoate + NAD+ + H2O <=> Glutarate + NADH + H+ (R02401, EC 1.2.1.20). Catalysed by succinate-semialdehyde dehydrogenase / glutarate-semialdehyde dehydrogenase: CEJ39_00265, CEJ39_03420, CEJ39_07650, CEJ39_13870.
Glutaryl-CoA <=> Crotonoyl-CoA. Glutaryl-CoA + Electron-transferring flavoprotein <=> Crotonoyl-CoA + Reduced electron-transferring flavoprotein + CO2 (R02488, EC 1.3.8.6). Catalysed by glutaryl-CoA dehydrogenase: CEJ39_00650.
L-2-Aminoadipate 6-semialdehyde <=> L-2-Aminoadipate (R13037). Catalysed by L-aminoadipate-semialdehyde dehydrogenase: CEJ39_18770.
D-Glycerate <=> 2-Phospho-D-glycerate. D-Glycerate + ATP <=> 2-Phospho-D-glycerate + ADP (R08572, EC 2.7.1.165). Catalysed by glycerate 2-kinase: CEJ39_09470, CEJ39_13160.
2-Phosphoglycolate <=> Glycolate. 2-Phosphoglycolate + H2O <=> Glycolate + Orthophosphate (R01334, EC 3.1.3.18). Catalysed by phosphoglycolate phosphatase: CEJ39_16810.
Glycolate + Oxygen <=> Glyoxylate + Hydrogen peroxide (R00475, EC 1.1.3.15). Catalysed by glycolate dehydrogenase FAD-linked subunit: CEJ39_18780.
3-Ketoglutaryl-[acp] methyl ester <=> 3-Hydroxyglutaryl-[acp] methyl ester. 3-Ketoglutaryl-[acp] methyl ester + NADPH + H+ <=> 3-Hydroxyglutaryl-[acp] methyl ester + NADP+ (R10116, EC 1.1.1.100). Catalysed by 3-oxoacyl-[acyl-carrier protein] reductase: CEJ39_00455, CEJ39_00665, CEJ39_02035, CEJ39_05505, CEJ39_09555, CEJ39_09670, CEJ39_14435, CEJ39_22390.
3-Ketopimeloyl-[acp] methyl ester <=> 3-Hydroxypimeloyl-[acp] methyl ester. 3-Ketopimeloyl-[acp] methyl ester + NADPH + H+ <=> 3-Hydroxypimeloyl-[acp] methyl ester + NADP+ (R10120, EC 1.1.1.100). Catalysed by 3-oxoacyl-[acyl-carrier protein] reductase: CEJ39_00455, CEJ39_00665, CEJ39_02035, CEJ39_05505, CEJ39_09555, CEJ39_09670, CEJ39_14435, CEJ39_22390.
Uridine <=> alpha-D-Ribose 1-phosphate. Uridine + Orthophosphate <=> Uracil + alpha-D-Ribose 1-phosphate (R01876, EC 2.4.2.2). Catalysed by purine/pyrimidine-nucleoside phosphorylase: CEJ39_14195.
2-Methoxy-6-all-trans-polyprenyl-1,4-benzoquinol <=> 5-Methoxy-2-methyl-3-(all-trans-polyprenyl)benzene-1,4-diol. S-Adenosyl-L-methionine + 2-Methoxy-6-all-trans-polyprenyl-1,4-benzoquinol <=> S-Adenosyl-L-homocysteine + 5-Methoxy-2-methyl-3-(all-trans-polyprenyl)benzene-1,4-diol (R09737, EC 2.1.1.201). Catalysed by demethylmenaquinone methyltransferase / 2-methoxy-6-polyprenyl-1,4-benzoquinol methylase: CEJ39_20050.
UDP-glucose <=> UDP-glucuronate. UDP-glucose + H2O + 2 NAD+ <=> UDP-glucuronate + 2 NADH + 2 H+ (R00286, EC 1.1.1.22). Catalysed by UDPglucose 6-dehydrogenase: CEJ39_21705.
Xylitol <=> D-Xylulose. Xylitol + NAD+ <=> D-Xylulose + NADH + H+ (R01896, EC 1.1.1.14). Catalysed by L-iditol 2-dehydrogenase: CEJ39_08720.
D-Xylulose <=> D-Xylulose 5-phosphate. ATP + D-Xylulose <=> ADP + D-Xylulose 5-phosphate (R01639, EC 2.7.1.17). Catalysed by xylulokinase: CEJ39_08735.
trans-Cinnamate <=> cis-3-(3-Carboxyethenyl)-3,5-cyclohexadiene-1,2-diol. trans-Cinnamate + Oxygen + NADH + H+ <=> cis-3-(3-Carboxyethenyl)-3,5-cyclohexadiene-1,2-diol + NAD+ (R06783, EC 1.14.12.19). Catalysed by 3-phenylpropionate/trans-cinnamate dioxygenase ferredoxin reductase component: CEJ39_04450, CEJ39_11120, CEJ39_16905; 3-phenylpropionate/trans-cinnamate dioxygenase ferredoxin component: CEJ39_04440.
p-Tolualdehyde <=> Toluate. p-Tolualdehyde + NADP+ + H2O <=> Toluate + NADPH + H+ (R05289, EC 1.2.1.28). Catalysed by benzaldehyde dehydrogenase (NAD): CEJ39_08620.
2-Methylbenzaldehyde <=> o-Toluate. 2-Methylbenzaldehyde + NADP+ + H2O <=> o-Toluate + NADPH + H+ (R05663, EC 1.2.1.28). Catalysed by benzaldehyde dehydrogenase (NAD): CEJ39_08620.
3-Methylbenzaldehyde <=> m-Methylbenzoate. 3-Methylbenzaldehyde + NADP+ + H2O <=> m-Methylbenzoate + NADPH + H+ (R05664, EC 1.2.1.28). Catalysed by benzaldehyde dehydrogenase (NAD): CEJ39_08620.
2-(1,2-Epoxy-1,2-dihydrophenyl)acetyl-CoA <=> 2-Oxepin-2(3H)-ylideneacetyl-CoA (R09837, EC 5.3.3.18). Catalysed by 2-(1,2-epoxy-1,2-dihydrophenyl)acetyl-CoA isomerase: CEJ39_11475.
3-Oxo-5,6-dehydrosuberyl-CoA <=> 5-Carboxy-2-pentenoyl-CoA. 3-Oxo-5,6-dehydrosuberyl-CoA + CoA <=> 5-Carboxy-2-pentenoyl-CoA + Acetyl-CoA (R09839, EC 2.3.1.223). Catalysed by 2-(1,2-epoxy-1,2-dihydrophenyl)acetyl-CoA isomerase: CEJ39_11475.
5-Carboxy-2-pentenoyl-CoA <=> (3S)-3-Hydroxyadipyl-CoA. 5-Carboxy-2-pentenoyl-CoA + H2O <=> (3S)-3-Hydroxyadipyl-CoA (R06942, EC 4.2.1.17). Catalysed by enoyl-CoA hydratase: CEJ39_10405, CEJ39_17855; 3-hydroxyacyl-CoA dehydrogenase / enoyl-CoA hydratase / 3-hydroxybutyryl-CoA epimerase: CEJ39_04525.
(3S)-3-Hydroxyadipyl-CoA <=> 3-Oxoadipyl-CoA. (3S)-3-Hydroxyadipyl-CoA + NAD+ <=> 3-Oxoadipyl-CoA + NADH + H+ (R06941, EC 1.1.1.157, 1.1.1.35). Catalysed by 3-hydroxyacyl-CoA dehydrogenase: CEJ39_18055; 3-hydroxybutyryl-CoA dehydrogenase: CEJ39_20630, CEJ39_23060; 3-hydroxyacyl-CoA dehydrogenase / enoyl-CoA hydratase / 3-hydroxybutyryl-CoA epimerase: CEJ39_04525.
3-Oxoadipyl-CoA <=> Succinyl-CoA. Succinyl-CoA + Acetyl-CoA <=> CoA + 3-Oxoadipyl-CoA (R00829, EC 2.3.1.16). Catalysed by acetyl-CoA acyltransferase: CEJ39_02055.
Pyruvate <=> L-Alanine. L-Alanine + 2-Oxoglutarate <=> Pyruvate + L-Glutamate (R00258, EC 2.6.1.2). Catalysed by alanine-synthesizing transaminase: CEJ39_21670.
(6Z,9Z,12Z,15Z,18Z,21Z)-Tetracosahexaenoyl-CoA => (2E,6Z,9Z,12Z,15Z,18Z,21Z)-Tetracosaheptaenoyl-CoA. (6Z,9Z,12Z,15Z,18Z,21Z)-Tetracosahexaenoyl-CoA + Oxygen <=> (2E,6Z,9Z,12Z,15Z,18Z,21Z)-Tetracosaheptaenoyl-CoA + Hydrogen peroxide (R07934, EC 1.3.3.6). Catalysed by acyl-CoA oxidase: CEJ39_20215.
(6Z,9Z,12Z,15Z,18Z)-Tetracosapentaenoyl-CoA => (2E,6Z,9Z,12Z,15Z,18Z)-Tetracosahexaenoyl-CoA. (6Z,9Z,12Z,15Z,18Z)-Tetracosapentaenoyl-CoA + Oxygen <=> (2E,6Z,9Z,12Z,15Z,18Z)-Tetracosahexaenoyl-CoA + Hydrogen peroxide (R07950, EC 1.3.3.6). Catalysed by acyl-CoA oxidase: CEJ39_20215.
Anthraniloyl-CoA <=> 2-Methylquinolin-4-ol. Anthraniloyl-CoA + 2 Malonyl-CoA <=> 2-Methylquinolin-4-ol + 3 CO2 + 3 CoA (R12049, EC 2.3.1.-). Catalysed by acyl carrier protein: CEJ39_00780, CEJ39_17010.
Indoleglycerol phosphate <=> Indole. Indoleglycerol phosphate <=> Indole + D-Glyceraldehyde 3-phosphate (R02340, EC 4.2.1.20). Catalysed by tryptophan synthase alpha chain: CEJ39_15980; tryptophan synthase beta chain: trpB.
Acetate <=> Acetyl-CoA. ATP + Acetate + CoA <=> AMP + Diphosphate + Acetyl-CoA (R00235, EC 6.2.1.1). Catalysed by acetyl-CoA synthetase: acs (CEJ39_04870), CEJ39_11950.
2-Aminomuconate semialdehyde <=> 2-Aminomuconate. 2-Aminomuconate semialdehyde + NAD+ + H2O <=> 2-Aminomuconate + H+ + NADH (R03889, EC 1.2.1.32). Catalysed by aminomuconate-semialdehyde/2-hydroxymuconate-6-semialdehyde dehydrogenase: CEJ39_23380.
5,10-Methylenetetrahydrofolate <=> 5-Methyltetrahydrofolate. 5-Methyltetrahydrofolate + NAD+ <=> 5,10-Methylenetetrahydrofolate + NADH + H+ (R07168, EC 1.5.1.54). Catalysed by methylenetetrahydrofolate reductase (NADH): metF (CEJ39_16485).
2-Oxo-3-hydroxy-4-phosphobutanoate <=> O-Phospho-4-hydroxy-L-threonine. O-Phospho-4-hydroxy-L-threonine + 2-Oxoglutarate <=> 2-Oxo-3-hydroxy-4-phosphobutanoate + L-Glutamate (R05085, EC 2.6.1.52). Catalysed by phosphoserine aminotransferase: CEJ39_07140.
Pyridoxine phosphate <=> Pyridoxal phosphate. Pyridoxine phosphate + Oxygen <=> Hydrogen peroxide + Pyridoxal phosphate (R00278, EC 1.4.3.5). Catalysed by pyridoxamine 5'-phosphate oxidase: pdxH (CEJ39_07150), CEJ39_08030.
L-4-Hydroxyphenylglycine + L-Arginine + L-Serine <=> Nocardicin G. 5 ATP + 3 L-4-Hydroxyphenylglycine + L-Arginine + L-Serine + H2O <=> 5 AMP + 5 Diphosphate + Nocardicin G + L-4-Hydroxyphenylglycyl-L-arginine (R10880). Catalysed by MbtH protein: CEJ39_05915.
Thiamin monophosphate <=> Thiamine. Thiamin monophosphate + H2O <=> Thiamine + Orthophosphate (R02135, EC 3.1.3.100). Catalysed by ribosome biogenesis GTPase / thiamine phosphate phosphatase: rsgA (CEJ39_14020), rsgA (CEJ39_18435).
2-trans,6-trans-Farnesal <=> Farnesoic acid. 2-trans,6-trans-Farnesal + NAD+ + H2O <=> Farnesoic acid + NADH + H+ (R08146, EC 1.2.1.3). Catalysed by aldehyde dehydrogenase (NAD+): CEJ39_06595, CEJ39_10155, CEJ39_22480.
3-Ureidopropionate <=> beta-Alanine. 3-Ureidopropionate + H2O <=> beta-Alanine + CO2 + Ammonia (R00905, EC 3.5.1.6). Catalysed by beta-ureidopropionase: CEJ39_09955; beta-ureidopropionase / N-carbamoyl-L-amino-acid hydrolase: CEJ39_11270.
(R)-3-Ureidoisobutyrate <=> (R)-3-Amino-2-methylpropanoate. (R)-3-Ureidoisobutyrate + H2O <=> (R)-3-Amino-2-methylpropanoate + CO2 + Ammonia (R04666, EC 3.5.1.6). Catalysed by beta-ureidopropionase: CEJ39_09955; beta-ureidopropionase / N-carbamoyl-L-amino-acid hydrolase: CEJ39_11270.
Maleamate <=> Maleic acid. Maleic acid + Ammonia <=> Maleamate + H2O (R03540, EC 3.5.1.107). Catalysed by maleamate amidohydrolase: CEJ39_09970.
Maleic acid <=> Fumarate (R01087, EC 5.2.1.1). Catalysed by maleate isomerase: CEJ39_05435.
L-Threonine <=> 2-Oxobutanoate. L-Threonine <=> 2-Oxobutanoate + Ammonia (R00996, EC 4.3.1.19). Catalysed by threonine dehydratase: CEJ39_16295.
S-Adenosyl-L-homocysteine <=> S-Ribosyl-L-homocysteine. S-Adenosyl-L-homocysteine + H2O <=> S-Ribosyl-L-homocysteine + Adenine (R00194, EC 3.2.2.9). Catalysed by adenosylhomocysteine nucleosidase: CEJ39_17965.
L-Cystathionine <=> L-Cysteine. L-Cystathionine + H2O <=> L-Cysteine + Ammonia + 2-Oxobutanoate (R01001, EC 4.4.1.1). Catalysed by cystathionine gamma-lyase: CEJ39_17545.
Ammonia <=> L-Glutamine. ATP + L-Glutamate + Ammonia <=> ADP + Orthophosphate + L-Glutamine (R00253, EC 6.3.1.2). Catalysed by glutamine synthetase: glnT (CEJ39_11290), glnA (CEJ39_16715), glnA (CEJ39_16740).
Propanoyl-CoA <=> Propenoyl-CoA. Propanoyl-CoA + Oxygen <=> Propenoyl-CoA + Hydrogen peroxide (R12356, EC 1.3.3.6). Catalysed by acyl-CoA oxidase: CEJ39_20215.
3-Oxopropanoate <=> Acetyl-CoA. 3-Oxopropanoate + CoA + NAD+ <=> Acetyl-CoA + CO2 + NADH + H+ (R00705, EC 1.2.1.18, 1.2.1.27). Catalysed by malonate-semialdehyde dehydrogenase (acetylating) / methylmalonate-semialdehyde dehydrogenase: mmsA (CEJ39_10385).
3-Oxopropanoate <=> Acetyl-CoA. 3-Oxopropanoate + CoA + NADP+ <=> Acetyl-CoA + CO2 + NADPH + H+ (R00706, EC 1.2.1.18). Catalysed by malonate-semialdehyde dehydrogenase (acetylating) / methylmalonate-semialdehyde dehydrogenase: mmsA.
O-Phospho-L-homoserine <=> L-Threonine. O-Phospho-L-homoserine + H2O <=> L-Threonine + Orthophosphate (R01466, EC 4.2.3.1). Catalysed by threonine synthase: CEJ39_10490.
Acetoacetate <=> (R)-3-Hydroxybutanoate. (R)-3-Hydroxybutanoate + NAD+ <=> Acetoacetate + NADH + H+ (R01361, EC 1.1.1.30). Catalysed by 3-hydroxybutyrate dehydrogenase: CEJ39_04335.
Uracil <=> (Z)-3-Ureidoacrylate peracid. Uracil + Reduced FMN + Oxygen <=> (Z)-3-Ureidoacrylate peracid + FMN (R09936, EC 1.14.99.46). Catalysed by pyrimidine oxygenase: rutA (CEJ39_09950).
L-Serine <=> Pyruvate. L-Serine <=> Pyruvate + Ammonia (R00220, EC 4.3.1.19). Catalysed by threonine dehydratase: CEJ39_16295.
3-Aminopropanal <=> beta-Alanine. 3-Aminopropanal + NAD+ + H2O <=> beta-Alanine + NADH + H+ (R00904, EC 1.2.1.3). Catalysed by aldehyde dehydrogenase (NAD+): CEJ39_06595, CEJ39_10155, CEJ39_22480.
8-Amino-7-(carboxyamino)nonanoate <=> Dethiobiotin. 8-Amino-7-(carboxyamino)nonanoate + ATP <=> Dethiobiotin + ADP + Orthophosphate (R12934, EC 6.3.3.3). Catalysed by dethiobiotin synthetase: CEJ39_16220.
1D-myo-Inositol 3-phosphate <=> myo-Inositol. 1D-myo-Inositol 3-phosphate + H2O <=> myo-Inositol + Orthophosphate (R01187, EC 3.1.3.25). Catalysed by myo-inositol-1(or 4)-monophosphatase: CEJ39_12535, CEJ39_16030.
N4-Acetylaminobutanal <=> 4-Acetamidobutanoate. N4-Acetylaminobutanal + NAD+ + H2O <=> 4-Acetamidobutanoate + NADH + H+ (R05050, EC 1.2.1.3). Catalysed by aldehyde dehydrogenase (NAD+): CEJ39_06595, CEJ39_10155, CEJ39_22480.
sn-Glycerol 3-phosphate <=> 1-Acyl-sn-glycerol 3-phosphate. sn-Glycerol 3-phosphate + Acyl-CoA <=> 1-Acyl-sn-glycerol 3-phosphate + CoA (R00851, EC 2.3.1.15). Catalysed by glycerol-3-phosphate O-acyltransferase: CEJ39_06695.
1-Acyl-sn-glycerol 3-phosphate <=> Phosphatidate. Phosphatidate + CoA <=> 1-Acyl-sn-glycerol 3-phosphate + Acyl-CoA (R02241, EC 2.3.1.51). Catalysed by 1-acyl-sn-glycerol-3-phosphate acyltransferase: CEJ39_16530.
1,2-Diacyl-sn-glycerol <=> Triacylglycerol. Triacylglycerol + CoA <=> 1,2-Diacyl-sn-glycerol + Acyl-CoA (R02251, EC 2.3.1.20). Catalysed by wax synthase / diacylglycerol O-acyltransferase: CEJ39_03225, CEJ39_11150, CEJ39_12630, CEJ39_15835, CEJ39_16100, CEJ39_18460, CEJ39_22975; diacylglycerol O-acyltransferase / trehalose O-mycolyltransferase / mycolyltransferase Ag85: CEJ39_03830, CEJ39_06730, CEJ39_19335, CEJ39_19540.
2,5-Dioxopentanoate <=> 2-Oxoglutarate. 2,5-Dioxopentanoate + NADP+ + H2O <=> 2-Oxoglutarate + NADPH + H+ (R00264, EC 1.2.1.3). Catalysed by aldehyde dehydrogenase (NAD+): CEJ39_06595, CEJ39_10155, CEJ39_22480.
(S)-1-Pyrroline-5-carboxylate <=> L-Proline. L-Proline + NAD+ <=> (S)-1-Pyrroline-5-carboxylate + NADH + H+ (R01248, EC 1.5.1.2). Catalysed by pyrroline-5-carboxylate reductase: CEJ39_20285.
delta-Carotene <=> alpha-Carotene (R06962, EC 5.5.1.19). Catalysed by lycopene beta-cyclase: CEJ39_13380.
Prephenate <=> 3-(4-Hydroxyphenyl)pyruvate. Prephenate + NAD+ <=> 3-(4-Hydroxyphenyl)pyruvate + CO2 + NADH + H+ (R01728, EC 1.3.1.12). Catalysed by prephenate dehydrogenase: CEJ39_04180.
1-Acylglycerol <=> Glycerol. 1-Acylglycerol + H2O <=> Glycerol + Fatty acid (R01351, EC 3.1.1.23). Catalysed by acylglycerol lipase: CEJ39_00890.
Benzaldehyde <=> Benzoate. Benzaldehyde + NAD+ + H2O <=> Benzoate + NADH + H+ (R01419, EC 1.2.1.28). Catalysed by benzaldehyde dehydrogenase (NAD): CEJ39_08620.
L-Arogenate <=> L-Phenylalanine. L-Arogenate <=> L-Phenylalanine + H2O + CO2 (R00691, EC 4.2.1.51). Catalysed by prephenate dehydratase: CEJ39_03665.
Hexadecanoic acid <=> Palmitoyl-CoA. ATP + Hexadecanoic acid + CoA <=> AMP + Palmitoyl-CoA + Diphosphate (R01280, EC 6.2.1.3). Catalysed by long-chain-fatty-acid---CoA ligase: CEJ39_01650, CEJ39_01695, CEJ39_02045, CEJ39_03395, CEJ39_09355, CEJ39_09390, CEJ39_10200, CEJ39_18035.
Ubiquinone + NADH + H+ => Ubiquinol + NAD+. Ubiquinone + NADH + H+ + 4 H+ <=> Ubiquinol + NAD+ + 4 H+ (R11945, EC 7.1.1.2). Catalysed by NADH-quinone oxidoreductase subunit A: CEJ39_15910; NADH-quinone oxidoreductase subunit B: CEJ39_15905; NADH-quinone oxidoreductase subunit C: CEJ39_15900; NADH-quinone oxidoreductase subunit D: CEJ39_15895; NADH-quinone oxidoreductase subunit F: CEJ39_15890; NADH-quinone oxidoreductase subunit G: CEJ39_15885; NADH-quinone oxidoreductase subunit H: CEJ39_15880; NADH-quinone oxidoreductase subunit I: CEJ39_15875; NADH-quinone oxidoreductase subunit J: CEJ39_15870; NADH-quinone oxidoreductase subunit K: CEJ39_15865; NADH-quinone oxidoreductase subunit L: CEJ39_15860; NADH-quinone oxidoreductase subunit M: CEJ39_15855; NADH-quinone oxidoreductase subunit N: CEJ39_15850.
D-Ribose 5-phosphate <=> 5-Phospho-alpha-D-ribose 1-diphosphate. ATP + D-Ribose 5-phosphate <=> AMP + 5-Phospho-alpha-D-ribose 1-diphosphate (R01049, EC 2.7.6.1). Catalysed by ribose-phosphate pyrophosphokinase: CEJ39_08110.
D-Ribose 5-phosphate + D-Glyceraldehyde 3-phosphate + L-Glutamine <=> Pyridoxal phosphate. D-Ribose 5-phosphate + D-Glyceraldehyde 3-phosphate + L-Glutamine <=> Pyridoxal phosphate + L-Glutamate + 3 H2O + Orthophosphate (R10089, EC 4.3.3.6). Catalysed by pyridoxal 5'-phosphate synthase pdxS subunit: CEJ39_12765; pyridoxal 5'-phosphate synthase pdxT subunit: CEJ39_12785.
2-Oxoadipate <=> Glutaryl-CoA. 2-Oxoadipate + CoA + NAD+ <=> Glutaryl-CoA + CO2 + NADH + H+ (R01933, EC 1.2.1.-). Catalysed by dihydrolipoyl dehydrogenase: lpdA.
3-Dehydroshikimate <=> 3,4-Dihydroxybenzoate. 3-Dehydroshikimate <=> 3,4-Dihydroxybenzoate + H2O (R01627, EC 4.2.1.118). Catalysed by 3-dehydroshikimate dehydratase: CEJ39_20810.
Malonyl-[acyl-carrier protein] + Hexadecanoyl-[acp] <=> 3-Oxostearoyl-[acp]. Hexadecanoyl-[acp] + Malonyl-[acyl-carrier protein] <=> 3-Oxostearoyl-[acp] + Acyl-carrier protein + CO2 (R07762, EC 2.3.1.-). Catalysed by fatty acid synthase, bacteria type: CEJ39_10815.
3-Oxostearoyl-[acp] <=> (3R)-3-Hydroxyoctadecanoyl-[acyl-carrier protein]. 3-Oxostearoyl-[acp] + NADPH + H+ <=> (3R)-3-Hydroxyoctadecanoyl-[acyl-carrier protein] + NADP+ (R07763, EC 1.1.1.100, 2.3.1.-). Catalysed by 3-oxoacyl-[acyl-carrier protein] reductase: CEJ39_00455, CEJ39_00665, CEJ39_02035, CEJ39_05505, CEJ39_09555, CEJ39_09670, CEJ39_14435, CEJ39_22390; fatty acid synthase, bacteria type: CEJ39_10815.
(3R)-3-Hydroxyoctadecanoyl-[acyl-carrier protein] <=> (2E)-Octadecenoyl-[acp]. (3R)-3-Hydroxyoctadecanoyl-[acyl-carrier protein] <=> (2E)-Octadecenoyl-[acp] + H2O (R07764, EC 2.3.1.-). Catalysed by fatty acid synthase, bacteria type: CEJ39_10815.
(2E)-Octadecenoyl-[acp] <=> Octadecanoyl-[acyl-carrier protein]. (2E)-Octadecenoyl-[acp] + NADH + H+ <=> Octadecanoyl-[acyl-carrier protein] + NAD+ (R07765, EC 2.3.1.-). Catalysed by fatty acid synthase, bacteria type: CEJ39_10815.
Retinol <=> Retinal. Retinol + NAD+ <=> Retinal + NADH + H+ (R02124, EC 1.1.1.1). Catalysed by S-(hydroxymethyl)glutathione dehydrogenase / alcohol dehydrogenase: CEJ39_17035; alcohol dehydrogenase, propanol-preferring: CEJ39_22035.
CoA <=> Acyl-carrier protein. CoA + Apo-[acyl-carrier protein] <=> Adenosine 3',5'-bisphosphate + Acyl-carrier protein (R01625, EC 2.7.8.7). Catalysed by holo-[acyl-carrier protein] synthase: acpS (CEJ39_00785), CEJ39_10820.
Pantetheine 4'-phosphate <=> Dephospho-CoA. Dephospho-CoA + H2O <=> Pantetheine 4'-phosphate + AMP (R03036, EC 3.6.1.9). Catalysed by nucleoside triphosphate diphosphatase: CEJ39_08150.
Hexadecanoyl-[acp] <=> Hexadecenoyl-[acyl-carrier protein]. Hexadecanoyl-[acp] + 2 Reduced ferredoxin + Oxygen + 2 H+ <=> Hexadecenoyl-[acyl-carrier protein] + 2 Oxidized ferredoxin + 2 H2O (R08161, EC 1.14.19.2). Catalysed by acyl-[acyl-carrier protein] desaturase: CEJ39_06465.
Hexadecanoyl-[acp] <=> Palmitoyl-CoA. Hexadecanoyl-[acp] + CoA <=> Palmitoyl-CoA + Acyl-carrier protein (R10700, EC 2.3.1.-). Catalysed by fatty acid synthase, bacteria type: CEJ39_10815.
Acetoacetyl-CoA <=> Acetoacetate. Succinyl-CoA + Acetoacetate <=> Succinate + Acetoacetyl-CoA (R00410, EC 2.8.3.5). Catalysed by 3-oxoacid CoA-transferase subunit A: CEJ39_00725, CEJ39_02140; 3-oxoacid CoA-transferase subunit B: CEJ39_00720, CEJ39_02135.
Acetoacetyl-CoA <=> Acetoacetate. ATP + Acetoacetate + CoA <=> AMP + Diphosphate + Acetoacetyl-CoA (R01357, EC 6.2.1.16). Catalysed by acetoacetyl-CoA synthetase: CEJ39_19590.
Acetoacetyl-CoA <=> (S)-3-Hydroxybutanoyl-CoA. (S)-3-Hydroxybutanoyl-CoA + NADP+ <=> Acetoacetyl-CoA + NADPH + H+ (R01976, EC 1.1.1.157). Catalysed by 3-hydroxybutyryl-CoA dehydrogenase: CEJ39_20630, CEJ39_23060.
(S)-3-Hydroxybutanoyl-CoA <=> (R)-3-Hydroxybutanoyl-CoA (R03276, EC 5.1.2.3). Catalysed by 3-hydroxyacyl-CoA dehydrogenase / enoyl-CoA hydratase / 3-hydroxybutyryl-CoA epimerase: CEJ39_04525.
(R)-3-Hydroxybutanoyl-CoA <=> Poly-beta-hydroxybutyrate. n (R)-3-Hydroxybutanoyl-CoA <=> Poly-beta-hydroxybutyrate + n CoA (R04254, EC 2.3.1.304). Catalysed by poly[(R)-3-hydroxyalkanoate] polymerase subunit PhaC: CEJ39_16085, CEJ39_16095.
3-Oxopropanoate <=> beta-Alanine. beta-Alanine + 2-Oxoglutarate <=> 3-Oxopropanoate + L-Glutamate (R00908, EC 2.6.1.19). Catalysed by 4-aminobutyrate aminotransferase: CEJ39_05415.
Propanoyl-CoA <=> Propanoyl phosphate. Propanoyl-CoA + Orthophosphate <=> Propanoyl phosphate + CoA (R00921, EC 2.3.1.8). Catalysed by phosphate acetyltransferase: CEJ39_21045.
Propanoyl-CoA <=> 2-Methylacetoacetyl-CoA. Propanoyl-CoA + Acetyl-CoA <=> CoA + 2-Methylacetoacetyl-CoA (R00927, EC 2.3.1.16). Catalysed by acetyl-CoA acyltransferase: CEJ39_02055.
Propanoyl-CoA <=> Enzyme N6-(S-propyldihydrolipoyl)lysine. Propanoyl-CoA + Enzyme N6-(dihydrolipoyl)lysine <=> CoA + Enzyme N6-(S-propyldihydrolipoyl)lysine (R10998, EC 2.3.1.168). Catalysed by 2-oxoisovalerate dehydrogenase E2 component (dihydrolipoyl transacylase): CEJ39_10315.
2-Chloro-3-oxoadipate <=> 2,5-Dichloro-4-oxohex-2-enedioate. 2,5-Dichloro-4-oxohex-2-enedioate + 2 NADH + 2 H+ <=> 2-Chloro-3-oxoadipate + Hydrochloric acid + 2 NAD+ (R06848, EC 1.3.1.32). Catalysed by maleylacetate reductase: CEJ39_07955, CEJ39_21870.
2,5-Dichloro-4-oxohex-2-enedioate <=> 2,5-Dichloro-carboxymethylenebut-2-en-4-olide. 2,5-Dichloro-carboxymethylenebut-2-en-4-olide + H2O <=> 2,5-Dichloro-4-oxohex-2-enedioate (R06835, EC 3.1.1.45). Catalysed by carboxymethylenebutenolidase: CEJ39_22740.
L-Glutamate <=> L-Glutamine. L-Glutamine + H2O <=> L-Glutamate + Ammonia (R00256, EC 3.5.1.2, 6.3.5.5). Catalysed by glutaminase: CEJ39_02315; carbamoyl-phosphate synthase large subunit: carB; carbamoyl-phosphate synthase small subunit: CEJ39_13075; phosphoribosylformylglycinamidine synthase subunit PurQ / glutaminase: CEJ39_06285.
L-Glutamate <=> D-Glutamate (R00260, EC 5.1.1.3). Catalysed by glutamate racemase: CEJ39_19750.
2-Oxoglutarate <=> L-Glutamate. 2 L-Glutamate + NADP+ <=> L-Glutamine + 2-Oxoglutarate + NADPH + H+ (R00114, EC 1.4.1.13). Catalysed by glutamate synthase (NADPH) large chain: CEJ39_03275, CEJ39_10150; glutamate synthase (NADPH) small chain: gltD.
L-Glutamate <=> (S)-1-Pyrroline-5-carboxylate. (S)-1-Pyrroline-5-carboxylate + NAD+ + 2 H2O <=> L-Glutamate + NADH + H+ (R00707, EC 1.2.1.88). Catalysed by RHH-type transcriptional regulator, proline utilization regulon repressor / proline dehydrogenase / delta 1-pyrroline-5-carboxylate dehydrogenase: CEJ39_22305.
2-Oxoglutarate <=> L-Glutamate. L-Glutamate + NAD+ + H2O <=> 2-Oxoglutarate + Ammonia + NADH + H+ (R00243, EC 1.4.1.2, 1.4.1.3). Catalysed by glutamate dehydrogenase (NAD(P)+): CEJ39_09760; glutamate dehydrogenase: CEJ39_11070.
L-erythro-4-Hydroxyglutamate <=> L-1-Pyrroline-3-hydroxy-5-carboxylate. L-1-Pyrroline-3-hydroxy-5-carboxylate + NAD+ + 2 H2O <=> L-erythro-4-Hydroxyglutamate + NADH + H+ (R04444, EC 1.2.1.88). Catalysed by RHH-type transcriptional regulator, proline utilization regulon repressor / proline dehydrogenase / delta 1-pyrroline-5-carboxylate dehydrogenase: CEJ39_22305.
L-erythro-4-Hydroxyglutamate <=> L-1-Pyrroline-3-hydroxy-5-carboxylate. L-1-Pyrroline-3-hydroxy-5-carboxylate + NADP+ + 2 H2O <=> L-erythro-4-Hydroxyglutamate + NADPH + H+ (R04445, EC 1.2.1.88). Catalysed by RHH-type transcriptional regulator, proline utilization regulon repressor / proline dehydrogenase / delta 1-pyrroline-5-carboxylate dehydrogenase: CEJ39_22305.
L-erythro-4-Hydroxyglutamate <=> L-4-Hydroxyglutamate semialdehyde. L-erythro-4-Hydroxyglutamate + NADH + H+ <=> L-4-Hydroxyglutamate semialdehyde + NAD+ + H2O (R05051, EC 1.2.1.88). Catalysed by RHH-type transcriptional regulator, proline utilization regulon repressor / proline dehydrogenase / delta 1-pyrroline-5-carboxylate dehydrogenase: CEJ39_22305.
Glyoxylate <=> Glycolate. Glycolate + Acceptor <=> Glyoxylate + Reduced acceptor (R00476, EC 1.1.99.14). Catalysed by glycolate dehydrogenase FAD-linked subunit: CEJ39_18780.
Pyridoxine <=> Pyridoxine phosphate. ATP + Pyridoxine <=> ADP + Pyridoxine phosphate (R01909, EC 2.7.1.35). Catalysed by pyridoxine kinase: thiD (CEJ39_11350).
L-Aspartate <=> D-Aspartate (R00491, EC 5.1.1.13). Catalysed by aspartate racemase: CEJ39_14590.
Pyruvate <=> (S)-Lactate. (S)-Lactate + 2 Ferricytochrome c <=> Pyruvate + 2 Ferrocytochrome c + 2 H+ (R00196, EC 1.1.2.3). Catalysed by L-lactate dehydrogenase (cytochrome): CEJ39_01700.
(S)-Lactate <=> Acetate. (S)-Lactate + Oxygen <=> Acetate + CO2 + H2O (R00319, EC 1.13.12.4). Catalysed by lactate 2-monooxygenase: CEJ39_14010.
Acetate <=> Acetyl adenylate. ATP + Acetate <=> Diphosphate + Acetyl adenylate (R00316, EC 6.2.1.1). Catalysed by acetyl-CoA synthetase: acs, CEJ39_11950.
Acetyl adenylate <=> Acetyl-CoA. Acetyl adenylate + CoA <=> AMP + Acetyl-CoA (R00236, EC 6.2.1.1). Catalysed by acetyl-CoA synthetase: acs, CEJ39_11950.
Acetaldehyde <=> Acetate. Acetaldehyde + NAD+ + H2O <=> Acetate + NADH + H+ (R00710, EC 1.2.1.3). Catalysed by aldehyde dehydrogenase (NAD+): CEJ39_06595, CEJ39_10155, CEJ39_22480.
Acetaldehyde <=> Acetate. Acetaldehyde + NADP+ + H2O <=> Acetate + NADPH + H+ (R00711, EC 1.2.1.-). Catalysed by aldehyde dehydrogenase: CEJ39_19620.
Acetyl phosphate <=> Acetate. Acetyl phosphate + H2O <=> Acetate + Orthophosphate (R00317, EC 3.6.1.7). Catalysed by acylphosphatase: CEJ39_11555.

This pathway is Metabolic pathways - Rhodococcus pyridinivorans TG9.
KEGG pathway rby01100
